One subsystem of GintestinalisAssemblageADH (maureencarey/paradigm), a genome-scale metabolic model of an organism or community that the file does not name: 70 reactions and 6 genes.
The model file names no subsystems; reactions are grouped by the subsystem or pathway that their identifiers have in BiGG, VMH, KEGG or MetaCyc, so a group may be only a fragment of its pathway.

1. Ergosterol reversible transport
   Ergosterol [extracellular] → Ergosterol [cytoplasm]
   Genes: DHA2_42048-t26_1-p1

2. Zymosterol reversible transport
   Zymosterol [extracellular] → Zymosterol [cytoplasm]
   Genes: DHA2_42048-t26_1-p1

3. CAATPS
   ATP [cytoplasm] + 2 Calcium [cytoplasm] + H2O [cytoplasm] → ADP [cytoplasm] + 2 Calcium [extracellular] + H+ [extracellular] + Phosphate [cytoplasm]
   Genes: DHA2_92246-t26_1-p1

4. Aminophospholipid translocase (pe1801829Z12Z), extracellular
   ATP [cytoplasm] + H2O [cytoplasm] + Phosphatidylethanolamine (18:0/18:2(9Z,12Z)) [cytoplasm] → ADP [cytoplasm] + H+ [cytoplasm] + Phosphatidylethanolamine (18:0/18:2(9Z,12Z)) [extracellular] + Phosphate [cytoplasm]
   Genes: DHA2_10019-t26_1-p1 or DHA2_101810-t26_1-p1

5. Aminophospholipid translocase (pe18111Z1829Z12Z), extracellular
   ATP [cytoplasm] + H2O [cytoplasm] + Phosphatidylethanolamine (18:1(11Z)/18:2(9Z,12Z)) [cytoplasm] → ADP [cytoplasm] + H+ [cytoplasm] + Phosphatidylethanolamine (18:1(11Z)/18:2(9Z,12Z)) [extracellular] + Phosphate [cytoplasm]
   Genes: DHA2_10019-t26_1-p1 or DHA2_101810-t26_1-p1

6. Aminophospholipid translocase (pe18111Z1835Z9Z12Z), extracellular
   ATP [cytoplasm] + H2O [cytoplasm] + Phosphatidylethanolamine (18:1(11Z)/18:3(5Z,9Z,12Z)) [cytoplasm] → ADP [cytoplasm] + H+ [cytoplasm] + Phosphatidylethanolamine (18:1(11Z)/18:3(5Z,9Z,12Z)) [extracellular] + Phosphate [cytoplasm]
   Genes: DHA2_10019-t26_1-p1 or DHA2_101810-t26_1-p1

7. Aminophospholipid translocase (pe1819Z1819Z), extracellular
   ATP [cytoplasm] + H2O [cytoplasm] + Phosphatidylethanolamine (18:1(9Z)/18:1(9Z)) [cytoplasm] → ADP [cytoplasm] + H+ [cytoplasm] + Phosphatidylethanolamine (18:1(9Z)/18:1(9Z)) [extracellular] + Phosphate [cytoplasm]
   Genes: DHA2_10019-t26_1-p1 or DHA2_101810-t26_1-p1

8. Aminophospholipid translocase (pe1819Z1845Z9Z12Z15Z), extracellular
   ATP [cytoplasm] + H2O [cytoplasm] + Phosphatidylethanolamine (18:1(9Z)/18:4(5Z,9Z,12Z,15Z)) [cytoplasm] → ADP [cytoplasm] + H+ [cytoplasm] + Phosphatidylethanolamine (18:1(9Z)/18:4(5Z,9Z,12Z,15Z)) [extracellular] + Phosphate [cytoplasm]
   Genes: DHA2_10019-t26_1-p1 or DHA2_101810-t26_1-p1

9. Aminophospholipid translocase (pgp18111Z160), extracellular
   ATP [cytoplasm] + H2O [cytoplasm] + Phosphatidylglycerophosphate (1-(11Z)-octadecenoyl,2-hexadecanoyl, 18:1(11Z)/16:0) [cytoplasm] → ADP [cytoplasm] + H+ [cytoplasm] + Phosphatidylglycerophosphate (1-(11Z)-octadecenoyl,2-hexadecanoyl, 18:1(11Z)/16:0) [extracellular] + Phosphate [cytoplasm]
   Genes: DHA2_10019-t26_1-p1 or DHA2_101810-t26_1-p1

10. Fecosterol reversible transport
   Fecosterol [extracellular] → Fecosterol [cytoplasm]
   Genes: DHA2_42048-t26_1-p1

11. Aminophospholipid translocase (pail1819Z160), extracellular
   ATP [cytoplasm] + H2O [cytoplasm] + 1-Phosphatidyl-D-myo-inositol (1-(9Z)-octadecenoyl,2-hexadecanoyl, 18:1(9Z)/16:0) [cytoplasm] → ADP [cytoplasm] + H+ [cytoplasm] + 1-Phosphatidyl-D-myo-inositol (1-(9Z)-octadecenoyl,2-hexadecanoyl, 18:1(9Z)/16:0) [extracellular] + Phosphate [cytoplasm]
   Genes: DHA2_10019-t26_1-p1 or DHA2_101810-t26_1-p1

12. Aminophospholipid translocase (pe1801819Z), extracellular
   ATP [cytoplasm] + H2O [cytoplasm] + Phosphatidylethanolamine (18:0/18:1(9Z)) [cytoplasm] → ADP [cytoplasm] + H+ [cytoplasm] + Phosphatidylethanolamine (18:0/18:1(9Z)) [extracellular] + Phosphate [cytoplasm]
   Genes: DHA2_10019-t26_1-p1 or DHA2_101810-t26_1-p1

13. Aminophospholipid translocase (pe1819Z1829Z12Z), extracellular
   ATP [cytoplasm] + H2O [cytoplasm] + Phosphatidylethanolamine (18:1(9Z)/18:2(9Z,12Z)) [cytoplasm] → ADP [cytoplasm] + H+ [cytoplasm] + Phosphatidylethanolamine (18:1(9Z)/18:2(9Z,12Z)) [extracellular] + Phosphate [cytoplasm]
   Genes: DHA2_10019-t26_1-p1 or DHA2_101810-t26_1-p1

14. Aminophospholipid translocase (pg18111Z160), extracellular
   ATP [cytoplasm] + H2O [cytoplasm] + Phosphatidylglycerol (1-(11Z)-octadecenoyl,2-hexadecanoyl, 18:1(11Z)/16:0) [cytoplasm] → ADP [cytoplasm] + H+ [cytoplasm] + Phosphatidylglycerol (1-(11Z)-octadecenoyl,2-hexadecanoyl, 18:1(11Z)/16:0) [extracellular] + Phosphate [cytoplasm]
   Genes: DHA2_10019-t26_1-p1 or DHA2_101810-t26_1-p1

15. Aminophospholipid translocase (pg1819Z160), extracellular
   ATP [cytoplasm] + H2O [cytoplasm] + Phosphatidylglycerol (1-(9Z)-octadecenoyl,2-hexadecanoyl, 18:1(9Z)/16:0) [cytoplasm] → ADP [cytoplasm] + H+ [cytoplasm] + Phosphatidylglycerol (1-(9Z)-octadecenoyl,2-hexadecanoyl, 18:1(9Z)/16:0) [extracellular] + Phosphate [cytoplasm]
   Genes: DHA2_10019-t26_1-p1 or DHA2_101810-t26_1-p1

16. Aminophospholipid translocase (pgp1819Z160), extracellular
   ATP [cytoplasm] + H2O [cytoplasm] + Phosphatidylglycerophosphate (1-(9Z)-octadecenoyl,2-hexadecanoyl, 18:1(9Z)/16:0) [cytoplasm] → ADP [cytoplasm] + H+ [cytoplasm] + Phosphatidylglycerophosphate (1-(9Z)-octadecenoyl,2-hexadecanoyl, 18:1(9Z)/16:0) [extracellular] + Phosphate [cytoplasm]
   Genes: DHA2_10019-t26_1-p1 or DHA2_101810-t26_1-p1

17. Acetate reversible transport via proton symport
   Acetate [extracellular] + H+ [extracellular] → Acetate [cytoplasm] + H+ [cytoplasm]
   Genes: DHA2_152330-t26_1-p1

18. Episterol reversible transport
   Episterol [extracellular] → Episterol [cytoplasm]
   Genes: DHA2_42048-t26_1-p1

19. Aminophospholipid translocase (pe1801835Z9Z12Z), extracellular
   ATP [cytoplasm] + H2O [cytoplasm] + Phosphatidylethanolamine (18:0/18:3(5Z,9Z,12Z)) [cytoplasm] → ADP [cytoplasm] + H+ [cytoplasm] + Phosphatidylethanolamine (18:0/18:3(5Z,9Z,12Z)) [extracellular] + Phosphate [cytoplasm]
   Genes: DHA2_10019-t26_1-p1 or DHA2_101810-t26_1-p1

20. Aminophospholipid translocase (pe1801845Z9Z12Z15Z), extracellular
   ATP [cytoplasm] + H2O [cytoplasm] + Phosphatidylethanolamine (18:0/18:4(5Z,9Z,12Z,15Z)) [cytoplasm] → ADP [cytoplasm] + H+ [cytoplasm] + Phosphatidylethanolamine (18:0/18:4(5Z,9Z,12Z,15Z)) [extracellular] + Phosphate [cytoplasm]
   Genes: DHA2_10019-t26_1-p1 or DHA2_101810-t26_1-p1

21. Aminophospholipid translocase (pe18111Z1819Z), extracellular
   ATP [cytoplasm] + H2O [cytoplasm] + Phosphatidylethanolamine (18:1(11Z)/18:1(9Z)) [cytoplasm] → ADP [cytoplasm] + H+ [cytoplasm] + Phosphatidylethanolamine (18:1(11Z)/18:1(9Z)) [extracellular] + Phosphate [cytoplasm]
   Genes: DHA2_10019-t26_1-p1 or DHA2_101810-t26_1-p1

22. Aminophospholipid translocase (pe18111Z1845Z9Z12Z15Z), extracellular
   ATP [cytoplasm] + H2O [cytoplasm] + Phosphatidylethanolamine (18:1(11Z)/18:4(5Z,9Z,12Z,15Z)) [cytoplasm] → ADP [cytoplasm] + H+ [cytoplasm] + Phosphatidylethanolamine (18:1(11Z)/18:4(5Z,9Z,12Z,15Z)) [extracellular] + Phosphate [cytoplasm]
   Genes: DHA2_10019-t26_1-p1 or DHA2_101810-t26_1-p1

23. Aminophospholipid translocase (pe1829Z12Z1835Z9Z12Z), extracellular
   ATP [cytoplasm] + H2O [cytoplasm] + Phosphatidylethanolamine (18:2(9Z,12Z)/18:3(5Z,9Z,12Z)) [cytoplasm] → ADP [cytoplasm] + H+ [cytoplasm] + Phosphatidylethanolamine (18:2(9Z,12Z)/18:3(5Z,9Z,12Z)) [extracellular] + Phosphate [cytoplasm]
   Genes: DHA2_10019-t26_1-p1 or DHA2_101810-t26_1-p1

24. ATPase  cytosolic, EC 3.6.3.29, 3.6.3.7, 3.6.3.27, 3.6.3.50, 3.6.3.23, 3.6.3.12, 3.6.3.15, 3.6.4.4, 3.6.3.2, 3.6.3.18, 3.6.3.21, 3.6.3.36, 3.6.3.6, 3.6.4.12, 3.6.3.42, 3.6.3.17, 3.6.4.9, 3.6.4.3, 3.6.3.54, 3.6.3.35, 3.6.3.24, 3.6.4.8, 3.6.3.26, 3.6.4.10, 3.6.3.49, 3.6.1.15, 3.6.3.20, 3.6.3.25, 3.6.3.32, 3.6.3.43, 3.6.3.5, 3.6.3.30, 3.6.1.5, 3.6.3.22, 3.6.3.11, 3.6.3.46, 3.6.1.3, 3.6.3.41, 3.6.3.47, 3.6.1.8, 3.6.3.16, 3.6.3.53, 3.6.3.1, 3.6.4.5, 3.6.3.37, 3.6.3.34, 3.6.3.48, 3.6.3.44, 3.6.4.2, 3.6.3.4, 3.6.4.1, 3.6.3.28, 3.6.3.3, 3.6.3.51, 3.6.3.19, 3.6.4.13, 3.6.3.33, 3.6.3.39, 3.6.4.11, 3.6.3.14, 3.6.4.7, 3.6.3.9, 3.6.3.40, 3.6.4.6, 3.6.3.52, 3.6.3.10, 3.6.3.31, 3.6.3.8, 3.6.3.38
   ATP [cytoplasm] + H2O [cytoplasm] → ADP [cytoplasm] + H+ [extracellular] + Phosphate [cytoplasm]
   Genes: DHA2_96670-t26_1-p1

25. Lanosterol reversible transport
   Lanosterol [extracellular] → Lanosterol [cytoplasm]
   Genes: DHA2_42048-t26_1-p1

26. Aminophospholipid translocase (pail18111Z160), extracellular
   ATP [cytoplasm] + H2O [cytoplasm] + 1-Phosphatidyl-D-myo-inositol (1-(11Z)-octadecenoyl,2-hexadecanoyl, 18:1(11Z)/16:0) [cytoplasm] → ADP [cytoplasm] + H+ [cytoplasm] + 1-Phosphatidyl-D-myo-inositol (1-(11Z)-octadecenoyl,2-hexadecanoyl, 18:1(11Z)/16:0) [extracellular] + Phosphate [cytoplasm]
   Genes: DHA2_10019-t26_1-p1 or DHA2_101810-t26_1-p1

27. Aminophospholipid translocase (pe1819Z1835Z9Z12Z), extracellular
   ATP [cytoplasm] + H2O [cytoplasm] + Phosphatidylethanolamine (18:1(9Z)/18:3(5Z,9Z,12Z)) [cytoplasm] → ADP [cytoplasm] + H+ [cytoplasm] + Phosphatidylethanolamine (18:1(9Z)/18:3(5Z,9Z,12Z)) [extracellular] + Phosphate [cytoplasm]
   Genes: DHA2_10019-t26_1-p1 or DHA2_101810-t26_1-p1

28. D-glucose transport in via proton symport
   D-Glucose [extracellular] + 2 H+ [extracellular] → D-Glucose [cytoplasm] + 2 H+ [cytoplasm]

29. Uptake of uptake of Hexadecanoate by the enterocytes by the enterocytes
   ATP [cytoplasm] + Coenzyme A [cytoplasm] + Tetradecanoate (n-C14:0) [extracellular] → AMP [cytoplasm] + Diphosphate [cytoplasm] + Tetradecanoyl-CoA (n-C14:0CoA) [cytoplasm]

30. Zinc (Zn2+)-Iron (Fe2+) Permease (Zip), Tcdb:2.A.55.2.3
   H+ [extracellular] + Zinc [extracellular] → H+ [cytoplasm] + Zinc [cytoplasm]

31. Sodium proton antiporter (H:NA is 1.5)
   3 H+ [extracellular] + 2 Sodium [cytoplasm] → 3 H+ [cytoplasm] + 2 Sodium [extracellular]

32. D-galactose transport  via proton symport
   D-Galactose [extracellular] + 2 H+ [extracellular] → D-Galactose [cytoplasm] + 2 H+ [cytoplasm]

33. Uptake of Hexadecanoate by the enterocytes, EC 6.2.1.3
   ATP [cytoplasm] + Coenzyme A [cytoplasm] + Hexadecanoate (n-C16:0) [extracellular] → AMP [cytoplasm] + Palmitoyl-CoA (n-C16:0CoA) [cytoplasm] + Diphosphate [cytoplasm]

34. D-glucose transport in via proton symport
   D-Glucose [extracellular] + H+ [extracellular] → D-Glucose [cytoplasm] + H+ [cytoplasm]

35. Heme Transport by ABCg2
   ATP [cytoplasm] + H2O [cytoplasm] + Protoheme C34H30FeN4O4 [cytoplasm] → ADP [cytoplasm] + H+ [cytoplasm] + Protoheme C34H30FeN4O4 [extracellular] + Phosphate [cytoplasm]

36. N-acetyl-D-mannosamine transport via PTS
   N-Acetyl-D-mannosamine [extracellular] + Phosphoenolpyruvate [cytoplasm] → N-Acetyl-D-mannosamine 6-phosphate [cytoplasm] + Pyruvate [cytoplasm]

37. Glycine secretion via secretory vesicle (ATP driven)
   ATP [cytoplasm] + 3 Glycine [cytoplasm] + H2O [cytoplasm] → ADP [cytoplasm] + 3 Glycine [extracellular] + H+ [cytoplasm] + Phosphate [cytoplasm]

38. L-Serine/Glycine reversible exchange
   Glycine [cytoplasm] + L-Serine [extracellular] ⇌ Glycine [extracellular] + L-Serine [cytoplasm]

39. Secretion of Glycine  via Secretory Vesicle (ATP Driven)
   ATP [cytoplasm] + Glycine [cytoplasm] + H2O [cytoplasm] → ADP [cytoplasm] + Glycine [extracellular] + H+ [cytoplasm] + Phosphate [cytoplasm]

40. Ca ATPase
   ATP [cytoplasm] + Calcium [cytoplasm] + H2O [cytoplasm] → ADP [cytoplasm] + Calcium [extracellular] + H+ [extracellular] + Phosphate [cytoplasm]

41. Sodium proton antiporter  HNA is 11
   H+ [extracellular] + Sodium [cytoplasm] → H+ [cytoplasm] + Sodium [extracellular]

42. Fructose transport via PEP:Pyr PTS (f6p generating)
   D-Fructose [extracellular] + Phosphoenolpyruvate [cytoplasm] → D-Fructose 6-phosphate [cytoplasm] + Pyruvate [cytoplasm]

43. ATP-binding Cassette (ABC) TCDB:3.A.1.208.15
   ATP [cytoplasm] + Reduced glutathione [cytoplasm] + H2O [cytoplasm] → ADP [cytoplasm] + Reduced glutathione [extracellular] + H+ [cytoplasm] + Phosphate [cytoplasm]

44. Transport of Proline via Pat4
   L-Proline [extracellular] → L-Proline [cytoplasm]

45. HMR 9605
   L-Alanine [extracellular] + H+ [cytoplasm] + Sodium [extracellular] → L-Alanine [cytoplasm] + H+ [extracellular] + Sodium [cytoplasm]

46. Major Facilitator(MFS) TCDB:2.A.1.44.1
   L-Threonine [extracellular] → L-Threonine [cytoplasm]

47. L-valine transport via diffusion (extracellular to cytosol)
   L-Valine [extracellular] → L-Valine [cytoplasm]

48. LYStiDF
   L-Lysine [extracellular] → L-Lysine [cytoplasm]

49. L-isoleucine transport via diffusion (extracellular to cytosol)
   L-Isoleucine [extracellular] → L-Isoleucine [cytoplasm]

50. Oxidized glutathione irreversible uniport
   Oxidized glutathione [extracellular] → Oxidized glutathione [cytoplasm]

51. Transport of L-Histidine with Symport of Sodium And Antiport of Proton by Snat5 Transporter
   H+ [cytoplasm] + L-Histidine [extracellular] + Sodium [extracellular] → H+ [extracellular] + L-Histidine [cytoplasm] + Sodium [cytoplasm]

52. H2O transport via diffusion
   H2O [extracellular] ⇌ H2O [cytoplasm]

53. L-methionine transport via diffusion (extracellular to cytosol)
   L-Methionine [extracellular] → L-Methionine [cytoplasm]

54. L-leucine transport via diffusion
   L-Leucine [extracellular] → L-Leucine [cytoplasm]

55. Transport of AsnAsnArg, Extracellular
   Asparaginyl-Asparaginyl-Arginine [extracellular] + H+ [extracellular] → Asparaginyl-Asparaginyl-Arginine [cytoplasm] + H+ [cytoplasm]

56. Transport of Glycerophosphoric Acid
   Glycerol 3-phosphate [extracellular] → Glycerol 3-phosphate [cytoplasm]

57. L-glutamine transport via diffusion
   L-Glutamine [extracellular] → L-Glutamine [cytoplasm]

58. Major Facilitator(MFS) TCDB:2.A.1.44.1
   L-Serine [extracellular] → L-Serine [cytoplasm]

59. Maltose transport (uniport)
   Maltose [extracellular] ⇌ Maltose [cytoplasm]

60. Transport of AsnPheAsp, Extracellular
   Asparaginyl-Phenylalanyl-Aspartate [extracellular] + H+ [extracellular] → Asparaginyl-Phenylalanyl-Aspartate [cytoplasm] + H+ [cytoplasm]

61. Y+LAT2 Utilized transport
   L-Arginine [cytoplasm] + L-Glutamine [extracellular] + Sodium [extracellular] → L-Arginine [extracellular] + L-Glutamine [cytoplasm] + Sodium [cytoplasm]

62. ADPribose transport
   ADPribose [extracellular] → ADPribose [cytoplasm]

63. Transport of AsntyrPhe, Extracellular
   Asparaginyl-Tyrosyl-Phenylalanine [extracellular] + H+ [extracellular] → Asparaginyl-Tyrosyl-Phenylalanine [cytoplasm] + H+ [cytoplasm]

64. Glutamine transport (Na, H coupled)
   L-Glutamine [extracellular] + H+ [cytoplasm] + 2 Sodium [extracellular] → L-Glutamine [cytoplasm] + H+ [extracellular] + 2 Sodium [cytoplasm]

65. Transport of TrpAspAsp, Extracellular
   H+ [extracellular] + Tryptophanyl-Aspartyl-Aspartate [extracellular] → H+ [cytoplasm] + Tryptophanyl-Aspartyl-Aspartate [cytoplasm]

66. ABC bile acid transporter
   ATP [cytoplasm] + H2O [cytoplasm] + Taurocholic acid [cytoplasm] → ADP [cytoplasm] + H+ [cytoplasm] + Phosphate [cytoplasm] + Taurocholic acid [extracellular]

67. Bile Acid Transport by ABCa8
   ATP [cytoplasm] + H2O [cytoplasm] + Taurocholic acid [extracellular] → ADP [cytoplasm] + H+ [cytoplasm] + Phosphate [cytoplasm] + Taurocholic acid [cytoplasm]

68. Active transport
   ATP [cytoplasm] + H2O [cytoplasm] + Sulfate [cytoplasm] → ADP [cytoplasm] + H+ [cytoplasm] + Phosphate [cytoplasm] + Sulfate [extracellular]

69. Sulfate transport via bicarbonate countertransport
   2 Bicarbonate [cytoplasm] + Sulfate [extracellular] → 2 Bicarbonate [extracellular] + Sulfate [cytoplasm]

70. Sulfate transport, extracellular
   2 H+ [cytoplasm] + Sulfate [cytoplasm] → 2 H+ [extracellular] + Sulfate [extracellular]

Genes: DHA2_42048-t26_1-p1, DHA2_92246-t26_1-p1, DHA2_10019-t26_1-p1, DHA2_101810-t26_1-p1, DHA2_152330-t26_1-p1, DHA2_96670-t26_1-p1

Subsystem: Transport, extracellular